One subsystem of EMBL GEMs Neisseria mucosa C102, a genome-scale metabolic model of Neisseria mucosa C102: 23 reactions and 20 genes.
The model file names no subsystems; reactions are grouped by the subsystem or pathway that their identifiers have in BiGG, VMH, KEGG or MetaCyc, so a group may be only a fragment of its pathway.

- L-Aspartate + GTP + IMP → N6-(1,2-Dicarboxyethyl)-AMP + GDP + 2 H+ + Phosphate in the cytosol. Adenylosuccinate synthase (EC 6.3.4.4), encoded by WP_003746442.1.
- N6-(1,2-Dicarboxyethyl)-AMP ⇌ AMP + Fumarate in the cytosol. Adenylsuccinate lyase (EC 4.3.2.2), encoded by WP_003747766.1.
- (S)-2-[5-Amino-1-(5-phospho-D-ribosyl)imidazole-4-carboxamido]succinate ⇌ 5-Amino-1-(5-Phospho-D-ribosyl)imidazole-4-carboxamide + Fumarate in the cytosol. Adenylosuccinate lyase (EC 4.3.2.2), encoded by WP_003747766.1.
- 10-Formyltetrahydrofolate + 5-Amino-1-(5-Phospho-D-ribosyl)imidazole-4-carboxamide ⇌ 5-Formamido-1-(5-phospho-D-ribosyl)imidazole-4-carboxamide + 5,6,7,8-Tetrahydrofolate in the cytosol. Phosphoribosylaminoimidazolecarboxamide formyltransferase (EC 2.1.2.3), encoded by WP_003748456.1.
- H2O + IMP ⇌ 5-Formamido-1-(5-phospho-D-ribosyl)imidazole-4-carboxamide in the cytosol. IMP cyclohydrolase (EC 3.5.4.10), encoded by WP_003748456.1.
- 10-Formyltetrahydrofolate + N1-(5-Phospho-D-ribosyl)glycinamide ⇌ N2-Formyl-N1-(5-phospho-D-ribosyl)glycinamide + H+ + 5,6,7,8-Tetrahydrofolate in the cytosol. Phosphoribosylglycinamide formyltransferase (EC 2.1.2.2), encoded by WP_003745839.1.
- ATP + N2-Formyl-N1-(5-phospho-D-ribosyl)glycinamide + L-Glutamine + H2O → ADP + 2-(Formamido)-N1-(5-phospho-D-ribosyl)acetamidine + L-Glutamate + H+ + Phosphate in the cytosol. Phosphoribosylformylglycinamidine synthase (EC 6.3.5.3), encoded by WP_003746585.1.
- ATP + 2-(Formamido)-N1-(5-phospho-D-ribosyl)acetamidine → ADP + 5-amino-1-(5-phospho-D-ribosyl)imidazole + 2 H+ + Phosphate in the cytosol. Phosphoribosylaminoimidazole synthase (EC 6.3.3.1), encoded by WP_003746654.1.
- (S)-Dihydroorotate + Fumarate → Orotate + Succinate in the cytosol. Fumarate dependent DHORD (EC 1.3.98.1), encoded by WP_003746589.1.
- Orotidine 5'-phosphate + Diphosphate ⇌ Orotate + 5-Phospho-alpha-D-ribose 1-diphosphate in the cytosol. Orotate phosphoribosyltransferase (EC 2.4.2.10), encoded by WP_003682682.1.
- L-Glutamine + H2O + 5-Phospho-alpha-D-ribose 1-diphosphate → L-Glutamate + Diphosphate + 5-Phospho-beta-D-ribosylamine in the cytosol. Glutamine phosphoribosyldiphosphate amidotransferase (EC 2.4.2.14), encoded by WP_003747218.1.
- ATP + Glycine + 5-Phospho-beta-D-ribosylamine ⇌ ADP + N1-(5-Phospho-D-ribosyl)glycinamide + H+ + Phosphate in the cytosol. Phosphoribosylglycinamide synthase (EC 6.3.4.13), encoded by WP_003747760.1.
- L-Aspartate + Carbamoyl phosphate → N-Carbamoyl-L-aspartate + H+ + Phosphate in the cytosol. Aspartate carbamoyltransferase (EC 2.1.3.2), encoded by WP_003749217.1 or (WP_003749217.1 and WP_003749219.1).
- (S)-Dihydroorotate + H2O ⇌ N-Carbamoyl-L-aspartate + H+ in the cytosol. Dihydroorotase (EC 3.5.2.3), encoded by WP_003745942.1.
- ATP + L-Glutamine + H2O + UTP → ADP + CTP + L-Glutamate + 2 H+ + Phosphate in the cytosol. CTP synthase (glutamine) (EC 6.3.4.2), encoded by WP_003745931.1.
- (S)-Dihydroorotate + Ubiquinone-8 → Orotate + Ubiquinol-8 in the cytosol. Dihydoorotic acid dehydrogenase (quinone8), encoded by WP_003747923.1.
- (S)-Dihydroorotate + Menaquinone 8 → Menaquinol 8 + Orotate in the cytosol. Dihydroorotic acid (menaquinone-8), encoded by WP_003747923.1.
- (S)-Dihydroorotate + O2 → Hydrogen peroxide + Orotate in the cytosol. Dihydoorotic acid dehydrogenase  irreversible (EC 1.3.99.11), encoded by WP_003746589.1 or WP_003747923.1.
- H2O + IMP + Nicotinamide adenine dinucleotide → H+ + Nicotinamide adenine dinucleotide - reduced + Xanthosine 5'-phosphate in the cytosol. IMP dehydrogenase (EC 1.1.1.205), encoded by WP_003747113.1.
- ATP + Ammonium + Xanthosine 5'-phosphate → AMP + GMP + 2 H+ + Diphosphate in the cytosol. GMP synthase (EC 6.3.5.2), encoded by WP_003748448.1.
- ATP + L-Glutamine + H2O + Xanthosine 5'-phosphate → AMP + L-Glutamate + GMP + 2 H+ + Diphosphate in the cytosol. GMP synthase (EC 6.3.5.2), encoded by WP_003746573.1 or WP_003748448.1.
- H+ + Orotidine 5'-phosphate → CO2 + UMP in the cytosol. Orotidine-5'-phosphate decarboxylase (EC 4.1.1.23), encoded by WP_003746111.1.
- 5-amino-1-(5-phospho-D-ribosyl)imidazole-4-carboxylate + L-Aspartate + ATP → (S)-2-[5-Amino-1-(5-phospho-D-ribosyl)imidazole-4-carboxamido]succinate + ADP + H+ + Phosphate in the cytosol. Phosphoribosylaminoimidazolesuccinocarboxamide synthase (EC 6.3.2.6), encoded by WP_003746964.1.

Genes: WP_003747766.1, WP_003746442.1, WP_003748456.1, WP_003749217.1, WP_003749219.1, WP_003745931.1, WP_003747923.1, WP_003746589.1, WP_003745942.1, WP_003745839.1, WP_003747218.1, WP_003748448.1, WP_003746573.1, WP_003747113.1, WP_003746111.1, WP_003682682.1, WP_003747760.1, WP_003746654.1, WP_003746964.1, WP_003746585.1

Subsystem: Purine and Pyrimidine Biosynthesis